One subsystem of KBase model GCF_000143165.1, a genome-scale metabolic model of Dehalogenimonas lykanthroporepellens BL-DC-9: 10 reactions.
The model file names no subsystems; reactions are grouped by the subsystem or pathway that their identifiers have in BiGG, VMH, KEGG or MetaCyc, so a group may be only a fragment of its pathway.

- ATP + heptosyl-heptosyl-kdo2-lipidA → ADP + 4 H+ + phospho-heptosyl-heptosyl-kdo2-lipidA in the cytosol. LPS heptose kinase I (LPS core synthesis), no gene assigned.
- ADP-L-glycero-D-manno-heptose + phospho-heptosyl-heptosyl-kdo2-lipidA → ADP + heptosyl-phospho-heptosyl-heptosyl-kdo2-lipidA in the cytosol. heptosyltransferase III (LPS core synthesis), no gene assigned.
- ATP + heptosyl-phospho-heptosyl-heptosyl-kdo2-lipidA → ADP + H+ + phospho-heptosyl-phospho-heptosyl-heptosyl-kdo2-lipidA in the cytosol. LPS heptose kinase II (LPS core synthesis), no gene assigned.
- CMP-KDO + phospho-heptosyl-phospho-heptosyl-heptosyl-kdo2-lipidA → CMP + H+ + kdo-phospho-heptosyl-phospho-heptosyl-heptosyl-kdo2-lipidA in the cytosol. 3-deoxy-D-manno-octulosonic acid transferase III (LPS core biosynthesis), no gene assigned.
- 4 H+ + dTDP-rhamnose + kdo-phospho-heptosyl-phospho-heptosyl-heptosyl-kdo2-lipidA → dTDP + inner core oligosaccharide lipid A in the cytosol. rhamnosyltransferase I (LPS core biosynthesis), no gene assigned.
- UDP-glucose + inner core oligosaccharide lipid A → UDP + 4 H+ + glucosyl-inner core oligosaccharide lipid A in the cytosol. glucosyltransferase I (LPS core synthesis), no gene assigned.
- UDP-glucose + glucosyl-inner core oligosaccharide lipid A → UDP + galactosyl-glucosyl-inner core oligosaccharide lipid A in the cytosol. galactosyltransferase I (LPS core synthesis), no gene assigned.
- UDP-glucose + galactosyl-glucosyl-inner core oligosaccharide lipid A → UDP + glucosyl-galactosyl-glucosyl-inner core oligosaccharide lipid A in the cytosol. glucosyltransferase II (LPS core synthesis), no gene assigned.
- UDP-glucose + glucosyl-galactosyl-glucosyl-inner core oligosaccharide lipid A → UDP + glucosyl-glucosyl-galactosyl-glucosyl-inner core oligosaccharide lipid A in the cytosol. glucosyltransferase III (LPS core synthesis), no gene assigned.
- ADP-L-glycero-D-manno-heptose + glucosyl-glucosyl-galactosyl-glucosyl-inner core oligosaccharide lipid A → ADP + core oligosaccharide lipid A in the cytosol. heptosyltransferase IV (LPS core synthesis), no gene assigned.

Subsystem: Lipopolysaccharide Biosynthesis / Recycling